6-hydroxymethyl-dihydropterin diphosphate biosynthesis I in Ectocarpus
Subsystem of phaeogem Ectocarpus sp6 SP, a genome-scale metabolic model of Ectocarpus. It holds 4 reactions and 3 genes.

reaction | equation | compartment | EC | gene rule | PMID
GTP-CYCLOHYDRO-I-RXN: GTP 7,8-8,9-dihydrolase | GTP + H2O -> H+ + formate + 7,8-dihydroneopterin 3'-triphosphate | cytosol | - | Ecto_sp6_S_contig11_1194_1 | -
H2NEOPTERINP3PYROPHOSPHOHYDRO-RXN: dihydroneopterin triphosphate pyrophosphohydrolase | 7,8-dihydroneopterin 3'-triphosphate + H2O -> diphosphate + H+ + 7,8-dihydroneopterin 3'-phosphate | cytosol | - | Ecto_sp6_S_contig36_10563_1 | -
H2NEOPTERINALDOL-RXN: 2-Amino-4-hydroxy-6-(D-erythro-1,2,3-trihydroxypropyl)-7,8- | D-erythro-7,8-dihydroneopterin -> glycolaldehyde + 6-(hydroxymethyl)-7,8-dihydropterin | cytosol | - | Ecto_sp6_S_contig116_1758_1 | -
H2PTERIDINEPYROPHOSPHOKIN-RXN: ATP:2-amino-4-hydroxy-6-hydroxymethyl-7,8-dihydropteridine | 6-(hydroxymethyl)-7,8-dihydropterin + ATP -> H+ + (7,8-dihydropterin-6-yl)methyl diphosphate + AMP | cytosol | - | Ecto_sp6_S_contig116_1758_1 | -